One subsystem of 267671.5 (emmamglass/PATHGENN), a genome-scale metabolic model of Leptospira interrogans serovar Copenhageni str. Fiocruz L1-130: 19 reactions and 33 genes.
The model file names no subsystems; reactions are grouped by the subsystem or pathway that their identifiers have in BiGG, VMH, KEGG or MetaCyc, so a group may be only a fragment of its pathway.
Identifiers like lkm:EFP84_11195 are KEGG genes, often of other species, which seem to stand in for this genome's matching genes.

1. Methylglutaconyl-Coa Hydratase, EC 4.2.1.18
   HMG-CoA ⇌ 3-Methylglutaconyl-CoA + H2O  (cytosol)
   Genes: lkm:EFP84_11195

2. (S)-3-Hydroxyisobutyryl-CoA hydro-lyase, EC 4.2.1.17
   Methacrylyl-CoA + H2O ⇌ (S)-3-Hydroxyisobutyryl-CoA  (cytosol)
   Genes: lil:LA_1032 or lis:LIL_10573 or lie:LIF_A2699

3. Unsaturated Acyl-Coa Hydratase, EC 4.2.1.17
   2-methyl-3-hydroxy-butyryl-CoA ⇌ Tiglyl-CoA + H2O  (cytosol)
   Genes: lil:LA_1032 or lis:LIL_10573 or lie:LIF_A2699

4. Isovaleryl-Coa Dehydrogenase, EC 1.3.8.4, 1.3.99.10, 1.3.99.3
   Isovaleryl-CoA + FAD ⇌ FADH2 + Dimethylacryloyl-CoA  (cytosol)
   Genes: lic:LIC_11350 or sfla:SPHFLASMR4Y_01522 or lkm:EFP84_03675 or lkm:EFP84_15395 or lic:LIC_12551 or lic:LIC_10363 or lil:LA_3363 or bsed:DN745_03645 or lil:LA_1930 or lic:LIC_13281 or lil:LA_3627 or laj:A0128_11770

5. Enoyl-Coa Hydratase, 3-Hydroxyisovaleryl-Coa Forming, EC 4.2.1.17
   Dimethylacryloyl-CoA + H2O ⇌ 3-Hydroxyisovaleryl-CoA  (cytosol)
   Genes: lil:LA_1032 or lis:LIL_10573 or lie:LIF_A2699

6. Beta-Methylcrotonyl-Coa Carboxylase, EC 6.4.1.4
   H2CO3 + ATP + Dimethylacryloyl-CoA → ADP + Phosphate + H+ + 3-Methylglutaconyl-CoA  (cytosol)
   Genes: lie:LIF_A3045 or lil:LA_2736 or mos:AXE82_07685

7. Acetyl-Coa C-Acyltransferase, EC 2.3.1.16, 2.3.1.9
   2-Methylacetoacetyl-CoA + CoA ⇌ Acetyl-CoA + Propionyl-CoA  (cytosol)
   Genes: lic:LIC_13279 or lil:LA_2689

8. Propionyl-Coa Carboxylase, EC 6.4.1.3
   ATP + Propionyl-CoA + H2CO3 → D-methylmalonyl-CoA + ADP + Phosphate + H+  (cytosol)
   Genes: ecn:Ecaj_0437

9. (R)-Methylmalonyl-Coa Coa-Carbonylmutase, EC 5.4.99.2
   L-methylmalonyl-CoA ⇌ Succinyl-CoA  (cytosol)
   Genes: lic:LIC_20209 or pfla:Pflav_041560 or lis:LIL_20263 or lic:LIC_20208

10. Valine Transaminase, EC 2.6.1.42, 2.6.1.6
   2-Oxoglutarate + L-Valine ⇌ L-Glutamate + 3-Methyl-2-oxobutanoate  (cytosol)
   Genes: lil:LA_4360

11. Isoleucine Transaminase, EC 2.6.1.42
   L-Isoleucine + 2-Oxoglutarate ⇌ L-Glutamate + 3MOP  (cytosol)
   Genes: lil:LA_4360

12. BRANCHED-CHAINAMINOTRANSFERLEU-RXN, EC 2.6.1.42, 2.6.1.6, 2.6.1.67
   L-Leucine + 2-Oxoglutarate ⇌ L-Glutamate + 4MOP  (cytosol)
   Genes: lil:LA_4360

13. 3-methyl-2-oxobutanoate dehydrogenase, 4-Methyl-2-oxopentanoate transforming, EC 1.2.4.4
   TPP + 4MOP + H+ ⇌ 3-Methyl-1-hydroxybutyl-TPP + CO2  (cytosol)
   Genes: stq:Spith_2022

14. 3-methyl-2-oxobutanoate dehydrogenase, 3-Methyl-2-oxopentanoate transforming, EC 1.2.4.4
   TPP + H+ + 3MOP ⇌ 2-Methyl-1-hydroxybutyl-TPP + CO2  (cytosol)
   Genes: stq:Spith_2022

15. 3-methyl-2-oxobutanoate dehydrogenase, EC 1.2.4.4
   TPP + H+ + 3-Methyl-2-oxobutanoate ⇌ CO2 + 2-Methyl-1-hydroxypropyl-TPP  (cytosol)
   Genes: stq:Spith_2022

16. 3-methyl-2-oxobutanoate dehydrogenase, 2-Methyl-1-hydroxypropyl-ThPP transforming, EC 1.2.4.4
   2-Methyl-1-hydroxypropyl-TPP + Lipoamide ⇌ TPP + S-(2-Methylpropionyl)-dihydrolipoamide  (cytosol)
   Genes: stq:Spith_2022

17. Dihydrolipoyllysine-Residue (2-Methylpropanoyl)Transferase, Isobutyryl-Coa Forming, EC 2.3.1.168
   CoA + S-(2-Methylpropionyl)-dihydrolipoamide ⇌ Isobutyryl-CoA + Dihydrolipoamide  (cytosol)
   Genes: efv:CHH26_09260

18. 3-Hydroxy-2-methylpropanoate:NAD+ oxidoreductase, EC 1.1.1.31, 1.1.1.35
   (2R)-3-hydroxy-2-methylpropanoate + NAD ⇌ (2S)-2-methyl-3-oxopropanoate + NADH + H+  (cytosol)
   Genes: lic:LIC_11860 or vbr:A6E01_18825

19. (S)-Methylmalonate semialdehyde:NAD+ oxidoreductase, EC 1.2.1.3
   3-Oxo-2-methylpropanoate + H2O + NAD ⇌ Methylmalonate + NADH + 2 H+  (cytosol)
   Genes: lic:LIC_12761 or sld:T261_0279

Subsystem: Valine, leucine and isoleucine degradation